Path2Models BMID000000142341: Chloroalkane and chloroalkene degradation
Organism: Escherichia coli OR:K5:H- (strain ABU 83972)
2 reactions and 4 genes.
The model assigns no subsystems; reactions are grouped by the KEGG pathway of their KEGG reaction, so a group may be only a fragment of its pathway. Arrows are two-way because the pipeline did not curate directions.

1. trans-3-Chloro-2-propene-1-ol:NAD+ oxidoreductase (MNXR15972_i), EC 1.1.1.1
   H(+) + NADH(2-) + trans-3-Chloroallyl aldehyde <=> 3-chloroprop-2-en-1-ol + NAD(+)  (intracellular)
   Genes: ECABU_c04390 or ECABU_c15220 or ECABU_c17170 or ECABU_c40300
   KEGG R05233

2. cis-3-chloro-2-propene-1-ol:NAD+ oxidoreductase (MNXR15973_i), EC 1.1.1.1
   H(+) + NADH(2-) + cis-3-Chloroallyl aldehyde <=> cis-3-chloroprop-2-en-1-ol + NAD(+)  (intracellular)
   Genes: ECABU_c04390 or ECABU_c15220 or ECABU_c17170 or ECABU_c40300
   KEGG R05234